KBase model GCF_001050435.1: Alanine, aspartate and glutamate metabolism
Organism: Levilactobacillus koreensis
11 reactions and 8 genes.
The model file names no subsystems; reactions are grouped by the subsystem or pathway that their identifiers have in BiGG, VMH, KEGG or MetaCyc, so a group may be only a fragment of its pathway.

- H2O + NAD + 4-Oxobutanoate <=> NADH + Succinate + 2 H+ in the cytosol. Succinate-semialdehyde:NAD+ oxidoreductase (EC 1.2.1.16, 1.2.1.24), encoded by ABN16_RS07670.
- NADH + NH3 + Pyruvate + H+ => H2O + NAD + L-Alanine in the cytosol. L-Alanine:NAD+ oxidoreductase (deaminating) (EC 1.4.1.1), no gene assigned.
- H2O + ATP + L-Aspartate + L-Glutamine => PPi + AMP + L-Glutamate + 2 H+ + L-Asparagine in the cytosol. L-aspartate:L-glutamine amido-ligase (AMP-forming) (EC 6.3.5.4), encoded by ABN16_RS11020.
- L-Glutamine + D-fructose-6-phosphate <=> L-Glutamate + D-Glucosamine phosphate in the cytosol. L-glutamine:D-fructose-6-phosphate isomerase (deaminating) (EC 2.6.1.16), encoded by ABN16_RS01330.
- ATP + NH3 + L-Glutamate => ADP + Phosphate + L-Glutamine + H+ in the cytosol. L-Glutamate:ammonia ligase (ADP-forming) (EC 6.3.1.2), encoded by ABN16_RS13455.
- NADH + 2-Oxoglutarate + L-Glutamine + H+ => NAD + 2 L-Glutamate in the cytosol. L-glutamate:NAD+ oxidoreductase (transaminating) (EC 1.4.1.14), no gene assigned.
- 2-Oxoglutarate + L-Aspartate <=> L-Glutamate + Oxaloacetate in the cytosol. L-Aspartate:2-oxoglutarate aminotransferase (EC 2.6.1.1), encoded by ABN16_RS00255 and ABN16_RS12960.
- NADH + L-Glutamate + H+ => 2 H2O + NAD + 1-Pyrroline-5-carboxylate in the cytosol. (S)-1-pyrroline-5-carboxylate:NAD+ oxidoreductase (EC 1.5.1.12), no gene assigned.
- L-Glutamate + H+ => CO2 + GABA in the cytosol. L-glutamate 1-carboxy-lyase (4-aminobutanoate-forming) (EC 4.1.1.15), no gene assigned.
- H2O + L-Asparagine => NH3 + L-Aspartate in the cytosol. L-Asparagine amidohydrolase (EC 3.5.1.1, 3.5.1.38), encoded by ABN16_RS08905.
- ATP + NH3 + L-Aspartate => PPi + AMP + 2 H+ + L-Asparagine in the cytosol. L-Aspartate:ammonia ligase (AMP-forming) (EC 6.3.1.1, 6.3.5.4), encoded by ABN16_RS10065.